A KEGG organism pathway
Organism: Chromohalobacter canadensis (Prokaryotes > Bacteria > other Gammaproteobacteria > Chromohalobacter)
Genes are placed on KEGG's reference pathway by orthology. The organism may not use every step.
Only part of this genome's gene assignments is listed here.

## Reaction sequence 1
1) Nitrate => Nitrite. Nitrite + Acceptor + H2O <=> Nitrate + Reduced acceptor (R00798, EC 1.7.99.-). Catalysed by nitrate reductase / nitrite oxidoreductase, alpha subunit: SR908_04435; nitrate reductase / nitrite oxidoreductase, beta subunit: narH (SR908_04485); nitrate reductase gamma subunit: narI (SR908_04495). Alternatively: Nitrate + Hydroquinone <=> Nitrite + Quinone + H2O (R09497, EC 1.7.5.1). Catalysed by nitrate reductase / nitrite oxidoreductase, alpha subunit: SR908_04435; nitrate reductase / nitrite oxidoreductase, beta subunit: narH; nitrate reductase gamma subunit: narI.
2) Nitrite => Ammonia. Ammonia + 3 NAD+ + 2 H2O <=> Nitrite + 3 NADH + 3 H+ (R00787, EC 1.7.1.15, 1.7.1.4). Catalysed by nitrite reductase (NADH) large subunit: nirB (SR908_13115); nitrite reductase (NADH) small subunit: nirD (SR908_13110); nitrite reductase [NAD(P)H] large subunit: SR908_13120.

## Reaction sequence 2 (genes listed for only part of it)
1) Nitrate => Nitrite. Reaction R00798 (SR908_04435, narH, narI), as in step 1 of reaction sequence 1.
2) Nitrite => Nitric oxide. Nitric oxide + H2O + Ferricytochrome c <=> Nitrite + Ferrocytochrome c + H+ (R00783, EC 1.7.2.1). Catalysed by nitrite reductase (NO-forming): nirK (SR908_04420). Alternatively: Nitric oxide + H2O + Oxidized azurin <=> Nitrite + Reduced azurin + H+ (R00785, EC 1.7.2.1). Catalysed by nitrite reductase (NO-forming): nirK.
3) Nitric oxide => Nitrous oxide. Reaction R00294.
4) Nitrous oxide => Nitrogen. Reaction R02804.

The pathway described above: Nitrogen cycle - Chromohalobacter canadensis
KEGG pathway ccag01310
Class: Pathway map

This map is essentially the same as map00910 Nitrogen metabolism, but an emphasis here is how chemical compounds are transformed as a biogeochemical cycle and how different microorganisms are involved in specific transformation processes represented by KEGG module M numbers. They include: nitrogen fixation of converting atmospheric nitrogen to ammonia by diazotrophs, such as Rhizobium and Klebsiella, nitrification or oxidation of ammonia to nitrite and nitrate by denitrifying bacteria, such as Nitrosospira, denitrification or reduction of nitrate ultimately to molecular nitrogen by denitrifying bacteria, such as Pseudomonas, dissimilatory nitrate reduction from nitrate to ammonia by many bacteria including Enterobacteria, and annamox or anaerobic ammonium oxidation for conversion of nitrite and ammonium ion directly to molecular nitrogen by certain Planctomycetota. In the nitrogen cycle, eukaryotes are involved only in the energy-consuming assimilatory nitrate reduction. More details of organism groups responsible for each transformation step can be viewed from Taxonomy mapping.

## Modules complete in this genome
  Dissimilatory nitrate reduction, nitrate => ammonia (M00530)
